iCHO2441 (HamedRst/GEM-engine): Pentose and glucuronate interconversions
Organism: an organism or community that the file does not name
10 reactions and 8 genes.
The model file names no subsystems; reactions are grouped by the subsystem or pathway that their identifiers have in BiGG, VMH, KEGG or MetaCyc, so a group may be only a fragment of its pathway.

- NAD(1-) + L-gulonate <-> H+ + NADH(2-) + 3-dehydro-L-gulonate in the cytosol. L-gulonate 3-dehydrogenase (EC 1.1.1.45), encoded by 100763866.
- H+ + 3-dehydro-L-gulonate -> CO2 + L-xylulose in the cytosol. dehydro-L-gulonate decarboxylase (EC 4.1.1.34), no gene assigned.
- NAD(1-) + L-arabinitol <-> H+ + NADH(2-) + L-xylulose in the cytosol. L-arabinitol 4-dehydrogenase (EC 1.1.1.12), no gene assigned.
- H+ + NADPH(-4) + L-xylulose <-> NADP(-3) + xylitol in the cytosol. xylulose reductase (EC 1.1.1.10), encoded by 100769825.
- NADP(-3) + aldehydo-D-xylose -> H+ + NADPH(-4) + D-Xylonolactone in the cytosol. D-xylose:NADP+ 1-oxidoreductase (EC 1.1.1.179), encoded by 100753544.
- H+ + NADPH(-4) + L-arabinose -> NADP(-3) + L-arabinitol in the cytosol. arabinose reductase (EC 1.1.1.2, 1.1.1.21), encoded by 100689318 or 100751272 or 100757262 or 100758120.
- H+ + NADPH(-4) + D-glucuronate <-> NADP(-3) + L-gulonate in the endoplasmic reticulum. gulonate dehydrogenase, endoplasmic reticulum (EC 1.1.1.19, 1.1.1.2), no gene assigned.
- H2O + UDP-alpha-D-glucuronate(3-) -> 2 H+ + UMP(2-) + D-Glucuronate 1-phosphate in the cytosol. UDPglucuronate uridine-monophosphohydrolase, encoded by 100770798.
- H2O + D-Glucuronate 1-phosphate -> phosphate + D-glucuronate in the cytosol. Glucuronate 1-phosphate phosphatase, no gene assigned.
- H2O + UDP-alpha-D-glucuronate(3-) -> H+ + UDP + D-glucuronate in the cytosol. UDPglucuronate uridine-diphosphohydrolase (EC 2.4.1.17, 3.2.1), no gene assigned.

Genes: 100689318, 100751272, 100757262, 100758120, 100763866, 100770798, 100753544, 100769825